# Bacterial secretion system - Gordonia sp. SMJS1
KEGG pathway gos03070
Organism: Gordonia sp. SMJS1 (Prokaryotes > Bacteria > Actinomycetota > Gordonia)
Derived from the reference map by orthology, which does not show that the pathway is active here.
Only part of this genome's gene assignments is listed here.
Class: Environmental Information Processing > Membrane transport

Gram-negative bacteria secrete a wide range of proteins whose functions include biogenesis of organelles, such as pilli and flagella, nutrient acquisition, virulence, and efflux of drugs and other toxins. Six distinct secretion systems have been shown to mediate protein export through the inner and outer membranes of Gram-negative bacteria. These pathways are highly conserved throughout the Gram-negative bacterial species. In Gram-positive bacteria, secreted proteins are commonly translocated across the single membrane by the Sec pathway or the two-arginine (Tat) pathway.

Genes:
- secA2 (QAD21_13865): preprotein translocase subunit SecA [K03070; EC 7.4.2.8]
- secA (QAD21_17815): preprotein translocase subunit SecA [K03070; EC 7.4.2.8]
- secE (QAD21_05085): preprotein translocase subunit SecE [K03073]
- secF (QAD21_11105): preprotein translocase subunit SecF [K03074]
- secG (QAD21_11430): preprotein translocase subunit SecG [K03075]
- secY (QAD21_18050): preprotein translocase subunit SecY [K03076]
- ffh (QAD21_10030): signal recognition particle subunit SRP54 [K03106; EC 3.6.5.4]
- ftsY (QAD21_10010): fused signal recognition particle receptor [K03110]
- tatA (QAD21_11905): sec-independent protein translocase protein TatA [K03116]
- tatB (QAD21_08930): sec-independent protein translocase protein TatB [K03117]
- tatC (QAD21_11910): sec-independent protein translocase protein TatC [K03118]
- yajC (QAD21_11095): preprotein translocase subunit YajC [K03210]
- yidC (QAD21_23755): YidC/Oxa1 family membrane protein insertase [K03217]
